Organism: Bos taurus
Category: Metabolic

## Reactions
1. NADH + Dihydroxyacetone phosphate + Hydrogen Ion => NAD + Glycerol 3-phosphate; catalyst: Glycerol-3-phosphate dehydrogenase [NAD(+)], cytoplasmic (GPD1)
2. Isoheneicosanoyl-CoA + Glycerol 3-phosphate => Coenzyme A + LPA(i-21:0/0:0); catalyst: Dihydroxyacetone phosphate acyltransferase (GNPAT)
3. Transport: LPA(i-21:0/0:0) [Mitochondrial Outer Membrane] => LPA(i-21:0/0:0) [Endoplasmic Reticulum Membrane]
4. LPA(i-21:0/0:0) + Tridecanoyl-CoA => Coenzyme A + PA(i-21:0/13:0); catalyst: 1-acyl-sn-glycerol-3-phosphate acyltransferase alpha (AGPAT1)
5. Water + PA(i-21:0/13:0) => DG(i-21:0/13:0/0:0) + Phosphate; catalyst: Lipin 1 (LPIN1)
6. DG(i-21:0/13:0/0:0) + Isotridecanoyl-CoA => Coenzyme A + TG(i-21:0/13:0/i-13:0); catalyst: Diacylglycerol O-acyltransferase 1 (DGAT1)

## Linked pathways
Glycolysis via Dihydroxyacetone phosphate

## Proteins
Glycerol-3-phosphate dehydrogenase [NAD(+)], cytoplasmic (GPD1, Q5EA88); Dihydroxyacetone phosphate acyltransferase (GNPAT, A4IF87); Lipin 1 (LPIN1, E1BPE8); Diacylglycerol O-acyltransferase 1 (DGAT1, Q8MK44); 1-acyl-sn-glycerol-3-phosphate acyltransferase alpha (AGPAT1, Q95JH2)

## Metabolites
Coenzyme A; DG(i-21:0/13:0/0:0); Dihydroxyacetone phosphate; Glycerol 3-phosphate; Hydrogen Ion; Isoheneicosanoyl-CoA; Isotridecanoyl-CoA; LPA(i-21:0/0:0); NAD; NADH; PA(i-21:0/13:0); Phosphate; TG(i-21:0/13:0/i-13:0); Tridecanoyl-CoA; Water

## Description
A triglyceride (TG, triacylglycerol, TAG, or triacylglyceride) is an ester derived from glycerol and three fatty acids. Triglycerides are the main constituents of body fat in humans and other animals, as well as vegetable fat. They are also present in the blood to enable the bidirectional transference of adipose fat and blood glucose from the liver, and are a major component of human skin oils (Wikipedia). De novo biosynthesis of triglycerides is also known as the phosphatidic acid pathway, and it is mainly associated with the liver and adipose tissue. All membrane-localized enzymes are coloured dark green in the image. First, dihydroxyacetone phosphate (or glycerone phosphate) from glycolysis is used by the cytosolic enzyme glycerol-3-phosphate dehydrogenase [NAD(+)] to synthesize sn-glycerol 3-phosphate. Second, the mitochondrial outer membrane enzyme glycerol-3-phosphate acyltransferase esterifies an acyl-group to the sn-1 position of sn-glycerol 3-phosphate to form 1-acyl-sn-glycerol 3-phosphate (lysophosphatidic acid or LPA). The next three steps are localized to the endoplasmic reticulum membrane. The enzyme 1-acyl-sn-glycerol-3-phosphate acyltransferase converts LPA into phosphatidic acid (1,2-diacyl-sn-glycerol 3-phosphate) by esterifying an acyl-group to the sn-2 position of the glycerol backbone. Next, magnesium-dependent phosphatidate phosphatase catalyzes the conversion of phosphatidic acid into diacylglycerol. Last, the enzyme diacylglycerol O-acyltransferase synthesizes triacylglycerol from diacylglycerol and a fatty acyl-CoA.

Pathway: De Novo Triacylglycerol Biosynthesis TG(i-21:0/13:0/i-13:0) (SMP0111305, PW112348)